AGORA2 Campylobacter coli 1957: Glycerophospholipid metabolism
Organism: Campylobacter coli 1957
138 reactions and 38 genes.

reaction | equation | compartment | EC | gene rule | PMID
AHCYSNS: S-adenosylhomocysteine nucleosidase | S-Adenosyl-L-homocysteine + H2O → Adenine + S-Ribosyl-L-homocysteine | cytosol | 3.2.2.9 | - | -
AIHPDCOATA: 14-methyl-hexa-decanoyl-ACP[acyl-carrier-protein] transferase | 14-methyl-hexa-decanoyl-ACP + CoA ⇌ acyl carrier protein + fa12coa,Anteiso-C17:0 CoA Anteisoheptadecanoyl-CoA | cytosol | 2.3.1.180 | WP_002782363.1 or CCO65_RS00705 | -
2MBCOATA: 2-methylbutanoyl-CoA[acyl-carrier-protein] transferase | 2-methylbutanoyl-CoA(4-) + acyl carrier protein ⇌ 2-methylbutanoyl-ACP,2-methylbutyryl-ACP + CoA | cytosol | 2.3.1.180 | WP_002782363.1 or CCO65_RS00705 | -
AIPDCOATA: 12-methyl-tetra-decanoyl-ACP[acyl-carrier-protein] transferase | 12-methyl-tetra-decanoyl-ACP + CoA ⇌ acyl carrier protein + fa4coa,Anteiso-C15:0 CoA Anteisopentadecanoyl-CoA | cytosol | 2.3.1.180 | CCO65_RS00705 or WP_002782363.1 | -
IBCOATA: 2-methylpropionyl-CoA[acyl-carrier-protein] transferase | acyl carrier protein + isobutyryl-CoA(4-) ⇌ 2-methylpropionyl-ACP,isobutyryl-ACP + CoA | cytosol | 2.3.1.180 | CCO65_RS00705 or WP_002782363.1 | -
IHDCOATA: 14-methyl-pentadecanoyl-ACP[acyl-carrier-protein] transferase | 14-methyl-pentadecanoyl-ACP + CoA ⇌ acyl carrier protein + fa6coa,Iso-C16:0 CoA Isohexadecanoyl-CoA | cytosol | 2.3.1.180 | CCO65_RS00705 or WP_002782363.1 | -
IHPDCOATA: 15-methyl-hexa-decanoyl-ACP[acyl-carrier-protein] transferase | 15-methyl-hexa-decanoyl-ACP + CoA ⇌ acyl carrier protein + fa11coa, Iso-C17:0 CoA Isoheptadecanoyl-CoA | cytosol | 2.3.1.180 | WP_002782363.1 or CCO65_RS00705 | -
IPDCOATA: 13-methyl-tetra-decanoyl-ACP[acyl-carrier-protein] transferase | 13-methyl-tetra-decanoyl-ACP + CoA ⇌ acyl carrier protein + fa3coa,Iso-C15:0 CoA Isopentadecanoyl-CoA | cytosol | 2.3.1.180 | CCO65_RS00705 or WP_002782363.1 | -
ITDCOATA: 12-methyl-tridecanoyl-ACP[acyl-carrier-protein] transferase | 12-methyl-tridecanoyl-ACP + CoA ⇌ acyl carrier protein + fa1coa,Iso-C14:0 CoA Isotetradecanoyl-CoA | cytosol | 2.3.1.180 | CCO65_RS00705 or WP_002782363.1 | -
IVCOATA: 3-methylbutanoyl-CoA[acyl-carrier-protein] transferase | acyl carrier protein + Isovaleryl-CoA ⇌ 3-methylbutanoyl-ACP,isovaleryl-ACP + CoA | cytosol | 2.3.1.180 | CCO65_RS00705 or WP_002782363.1 | -
MACPMT: Malonyl CoAacyl carrier protein S malonyltransferase | acyl carrier protein + Malonyl-CoA → CoA + Malonyl-[acyl-carrier protein] | cytosol | - | WP_002782363.1 or CCO65_RS00705 | -
PMTCOATA: hexadecanoyl-ACP[acyl-carrier-protein] transferase | CoA + Palmitoyl-ACP (n-C16:0ACP) ⇌ acyl carrier protein + Palmitoyl-CoA (n-C16:0CoA) | cytosol | 2.3.1.180 | WP_002782363.1 or CCO65_RS00705 | -
STCOATA: stearyl-ACP[acyl-carrier-protein] transferase | CoA + Octadecanoyl-ACP (n-C18:0ACP) ⇌ acyl carrier protein + Stearoyl-CoA (n-C18:0CoA) | cytosol | 2.3.1.180 | WP_002782363.1 or CCO65_RS00705 | -
TDCOATA: tetradecanoyl-ACP[acyl-carrier-protein] transferase | CoA + Myristoyl-ACP (n-C14:0ACP) ⇌ acyl carrier protein + Tetradecanoyl-CoA (n-C14:0CoA) | cytosol | 2.3.1.180 | WP_002782363.1 or CCO65_RS00705 | -
ACOAAGPAT140: myristoyl-1-acylglycerol-3-phosphate O-acyltransferase | 1-tetradecanoyl-sn-glycerol 3-phosphate + Tetradecanoyl-CoA (n-C14:0CoA) → CoA + 1,2-ditetradecanoyl-sn-glycerol 3-phosphate | cytosol | 2.3.1.51 | WP_032703865.1 or CCO65_RS08495 | -
DASYN140: CDP-diacylglycerol synthetase (n-C14:0) | CTP + H+ + 1,2-ditetradecanoyl-sn-glycerol 3-phosphate → CDP-1,2-ditetradecanoylglycerol + Diphosphate | cytosol | 2.7.7.41 | WP_002806265.1 or CCO65_RS03135 | -
PGSA140: Phosphatidylglycerol synthase (n-C14:0) | CDP-1,2-ditetradecanoylglycerol + Glycerol 3-phosphate → CMP + H+ + Phosphatidylglycerophosphate (ditetradecanoyl, n-C14:0) | cytosol | 2.7.8.5 | CCO65_RS04315 or pgsA | -
PGPP140: phosphatidylglycerol phosphate phosphatase (n-C14:0) | H2O + Phosphatidylglycerophosphate (ditetradecanoyl, n-C14:0) → Phosphatidylglycerol (ditetradecanoyl, n-C14:0) + phosphate | cytosol | 3.1.3.27 | CCO65_RS02790 or FOC43_RS08120 | -
PSSA140: Phosphatidylserine syntase (n-C14:0) | CDP-1,2-ditetradecanoylglycerol + L-serine → CMP + H+ + phosphatidylserine (ditetradecanoyl, n-C14:0) | cytosol | 2.7.8.8 | pssA or CCO65_RS08660 | -
PSD140: Phosphatidylserine decarboxylase (n-C14:0) | H+ + phosphatidylserine (ditetradecanoyl, n-C14:0) → CO2 + phosphatidylethanolamine (ditetradecanoyl, n-C14:0) | cytosol | 4.1.1.65 | FOC43_RS02045 or CCO65_RS07295 or FOC43_RS03415 | -
ACOAAGPAT180: stearoyl-1-acylglycerol-3-phosphate O-acyltransferase | 1-octadecanoyl-sn-glycerol 3-phosphate + Stearoyl-CoA (n-C18:0CoA) → CoA + 1,2-dioctadecanoyl-sn-glycerol 3-phosphate | cytosol | 2.3.1.51 | WP_032703865.1 or CCO65_RS08495 | -
DASYN180: CDP-diacylglycerol synthetase (n-C18:0) | CTP + H+ + 1,2-dioctadecanoyl-sn-glycerol 3-phosphate → CDP-1,2-dioctadecanoylglycerol + Diphosphate | cytosol | 2.7.7.41 | WP_002806265.1 or CCO65_RS03135 | -
PGSA180: Phosphatidylglycerol synthase (n-C18:0) | CDP-1,2-dioctadecanoylglycerol + Glycerol 3-phosphate → CMP + H+ + Phosphatidylglycerophosphate (dioctadecanoyl, n-C18:0) | cytosol | 2.7.8.5 | CCO65_RS04315 or pgsA | -
PGPP180: phosphatidylglycerol phosphate phosphatase (n-C18:0) | H2O + Phosphatidylglycerophosphate (dioctadecanoyl, n-C18:0) → Phosphatidylglycerol (dioctadecanoyl, n-C18:0) + phosphate | cytosol | 3.1.3.27 | CCO65_RS02790 or FOC43_RS08120 | -
CLPNS180: stearoyl-cardiolipin synthase | 2 Phosphatidylglycerol (dioctadecanoyl, n-C18:0) ⇌ cardiolipin (tetraoctadecanoyl, n-C18:0) + Glycerol | cytosol | 2.7.8.- | - | -
CLPNSAI17: anteisoheptadecanoyl-cardiolipin synthase | 2 Phosphatidylglycerol (14-methyl-hexadecanoyl, anteiso-C17) ⇌ cardiolipin (14-methyl-hexadecanoyl, anteiso-C17) + Glycerol | cytosol | 2.7.8.- | - | -
CLPNSI17: isoheptadecanoyl-cardiolipin synthase | 2 Phosphatidylglycerol (15-methyl-hexadecanoyl, iso-C17) ⇌ cardiolipin (15-methyl-hexadecanoyl, iso-C17) + Glycerol | cytosol | 2.7.8.- | - | -
PSSA180: Phosphatidylserine syntase (n-C18:0) | CDP-1,2-dioctadecanoylglycerol + L-serine → CMP + H+ + phosphatidylserine (dioctadecanoyl, n-C18:0) | cytosol | 2.7.8.8 | pssA or CCO65_RS08660 | -
PSD180: Phosphatidylserine decarboxylase (n-C18:0) | H+ + phosphatidylserine (dioctadecanoyl, n-C18:0) → CO2 + phosphatidylethanolamine (dioctadecanoyl, n-C18:0) | cytosol | 4.1.1.65 | FOC43_RS02045 or FOC43_RS03415 or CCO65_RS07295 | -
ACOAAGPAT160: palmitoyl-1-acylglycerol-3-phosphate O-acyltransferase | 1-hexadecanoyl-sn-glycerol 3-phosphate + Palmitoyl-CoA (n-C16:0CoA) → CoA + 1,2-dihexadecanoyl-sn-glycerol 3-phosphate | cytosol | 2.3.1.51 | CCO65_RS08495 or WP_032703865.1 | -
DASYN160: CDP-diacylglycerol synthetase (n-C16:0) | CTP + H+ + 1,2-dihexadecanoyl-sn-glycerol 3-phosphate → CDP-1,2-dihexadecanoylglycerol + Diphosphate | cytosol | 2.7.7.41 | WP_002806265.1 or CCO65_RS03135 | -
PGSA160: Phosphatidylglycerol synthase (n-C16:0) | CDP-1,2-dihexadecanoylglycerol + Glycerol 3-phosphate → CMP + H+ + Phosphatidylglycerophosphate (dihexadecanoyl, n-C16:0) | cytosol | 2.7.8.5 | CCO65_RS04315 or pgsA | -
PGPP160: phosphatidylglycerol phosphate phosphatase (n-C16:0) | H2O + Phosphatidylglycerophosphate (dihexadecanoyl, n-C16:0) → Phosphatidylglycerol (dihexadecanoyl, n-C16:0) + phosphate | cytosol | 3.1.3.27 | CCO65_RS02790 or FOC43_RS08120 | -
PSSA160: Phosphatidylserine syntase (n-C16:0) | CDP-1,2-dihexadecanoylglycerol + L-serine → CMP + H+ + phosphatidylserine (dihexadecanoyl, n-C16:0) | cytosol | 2.7.8.8 | pssA or CCO65_RS08660 | -
PSD160: Phosphatidylserine decarboxylase (n-C16:0) | H+ + phosphatidylserine (dihexadecanoyl, n-C16:0) → CO2 + phosphatidylethanolamine (dihexadecanoyl, n-C16:0) | cytosol | 4.1.1.65 | FOC43_RS02045 or CCO65_RS07295 or FOC43_RS03415 | -
ACOAAGPATI14: isotetradecanoyl-1-acylglycerol-3-phosphate O-acyltransferase | 1-isotetradecanoyl-sn-glycerol 3-phosphate (12-methyl-tridecanoyl, iso-C14) + fa1coa,Iso-C14:0 CoA Isotetradecanoyl-CoA → CoA + H+ + 1,2-diisotetradecanoyl-sn-glycerol 3-phosphate (12-methyl-tridecanoyl, iso-C14) | cytosol | 2.3.1.51 | WP_032703865.1 or CCO65_RS08495 | -
DASYNI14: isotetradecanoyl-phosphatidate cytidylyltransferase | CTP + H+ + 1,2-diisotetradecanoyl-sn-glycerol 3-phosphate (12-methyl-tridecanoyl, iso-C14) → CDP-1,2-diisotetradecanoylglycerol (12-methyl-tridecanoyl, iso-C14) + Diphosphate | cytosol | 2.7.7.41 | CCO65_RS03135 or WP_002806265.1 | -
PGSAI14: isotetradecanoyl-CDPdiacylglycerolsn-glycerol-3-phosphate 3-phosphatidyltransferase | CDP-1,2-diisotetradecanoylglycerol (12-methyl-tridecanoyl, iso-C14) + Glycerol 3-phosphate → CMP + H+ + Phosphatidylglycerophosphate (12-methyltridecanoyl, iso-C14) | cytosol | 2.7.8.5 | pgsA or CCO65_RS04315 | -
PGPPI14: isotetradecanoyl-Phosphatidylglycerophosphate phosphohydrolase | H2O + Phosphatidylglycerophosphate (12-methyltridecanoyl, iso-C14) → Phosphatidylglycerol (12-methyltridecanoyl, iso-C14) + phosphate | cytosol | 3.1.3.27 | CCO65_RS02790 or FOC43_RS08120 | -
PSSAI14: isotetradecanoyl-CDPdiacylglycerol-serine O-phosphatidyltransferase | CDP-1,2-diisotetradecanoylglycerol (12-methyl-tridecanoyl, iso-C14) + L-serine → CMP + H+ + Phosphatidylserine (12-methyl-tridecanoyl, iso-C14) | cytosol | 2.7.8.8 | CCO65_RS08660 or pssA | -
PSDI14: isotetradecanoyl-phosphatidylserine decarboxylase | H+ + Phosphatidylserine (12-methyl-tridecanoyl, iso-C14) → CO2 + Phosphatidylethanolamine (12-methyl-tridecanoyl, iso-C14) | cytosol | 4.1.1.65 | FOC43_RS02045 or CCO65_RS07295 or FOC43_RS03415 | -
G3PATI14: isotetradecanoyl-glycerol-3-phosphate O-acyltransferase | Glycerol 3-phosphate + H+ + fa1coa,Iso-C14:0 CoA Isotetradecanoyl-CoA → 1-isotetradecanoyl-sn-glycerol 3-phosphate (12-methyl-tridecanoyl, iso-C14) + CoA | cytosol | 2.3.1.15 | WP_002811587.1 or (CCO65_RS06400 and CCO65_RS06535) | -
ACOAAGPATI15: isopentadecanoyl-1-acylglycerol-3-phosphate O-acyltransferase | 1-isopentadecanoyl-sn-glycerol 3-phosphate (13-methyl-tetradecanoyl, iso-C15) + fa3coa,Iso-C15:0 CoA Isopentadecanoyl-CoA → CoA + H+ + 1,2-diisopentadecanoyl-sn-glycerol 3-phosphate (13-methyl-tetradecanoyl, iso-C15) | cytosol | 2.3.1.51 | WP_032703865.1 or CCO65_RS08495 | -
DASYNI15: isopentadecanoyl-phosphatidate cytidylyltransferase | CTP + H+ + 1,2-diisopentadecanoyl-sn-glycerol 3-phosphate (13-methyl-tetradecanoyl, iso-C15) → CDP-1,2-diisopentadecanoylglycerol (13-methyl-tetradecanoyl, iso-C15) + Diphosphate | cytosol | 2.7.7.41 | WP_002806265.1 or CCO65_RS03135 | -
PGSAI15: isopentadecanoyl-CDPdiacylglycerolsn-glycerol-3-phosphate 3-phosphatidyltransferase | CDP-1,2-diisopentadecanoylglycerol (13-methyl-tetradecanoyl, iso-C15) + Glycerol 3-phosphate → CMP + H+ + Phosphatidylglycerophosphate (13-methyltetradecanoyl, iso-C15) | cytosol | 2.7.8.5 | CCO65_RS04315 or pgsA | -
PGPPI15: isopentadecanoyl-Phosphatidylglycerophosphate phosphohydrolase | H2O + Phosphatidylglycerophosphate (13-methyltetradecanoyl, iso-C15) → Phosphatidylglycerol (13-methyltetradecanoyl, iso-C15) + phosphate | cytosol | 3.1.3.27 | FOC43_RS08120 or CCO65_RS02790 | -
PSSAI15: isopentadecanoyl-CDPdiacylglycerol-serine O-phosphatidyltransferase | CDP-1,2-diisopentadecanoylglycerol (13-methyl-tetradecanoyl, iso-C15) + L-serine → CMP + H+ + Phosphatidylserine (13-methyl-tetradecanoyl, iso-C15) | cytosol | 2.7.8.8 | CCO65_RS08660 or pssA | -
PSDI15: isopentadecanoyl-phosphatidylserine decarboxylase | H+ + Phosphatidylserine (13-methyl-tetradecanoyl, iso-C15) → CO2 + Phosphatidylethanolamine (13-methyl-tetradecanoyl, iso-C15) | cytosol | 4.1.1.65 | FOC43_RS02045 or FOC43_RS03415 or CCO65_RS07295 | -
G3PATI15: isopentadecanoyl-glycerol-3-phosphate O-acyltransferase | Glycerol 3-phosphate + H+ + fa3coa,Iso-C15:0 CoA Isopentadecanoyl-CoA → 1-isopentadecanoyl-sn-glycerol 3-phosphate (13-methyl-tetradecanoyl, iso-C15) + CoA | cytosol | 2.3.1.15 | WP_002811587.1 or (CCO65_RS06535 and CCO65_RS06400) | -
ACOAAGPATI17: isoheptadecanoyl-1-acylglycerol-3-phosphate O-acyltransferase | 1-isoheptadecanoyl-sn-glycerol 3-phosphate (15-methyl-hexadecanoyl, iso-C17) + fa11coa, Iso-C17:0 CoA Isoheptadecanoyl-CoA → CoA + 1,2-diisoheptadecanoyl-sn-glycerol 3-phosphate (15-methyl-hexadecanoyl, iso-C17) | cytosol | 2.3.1.51 | CCO65_RS08495 or WP_032703865.1 | -
DASYNI17: isoheptadecanoyl-phosphatidate cytidylyltransferase | CTP + H+ + 1,2-diisoheptadecanoyl-sn-glycerol 3-phosphate (15-methyl-hexadecanoyl, iso-C17) → CDP-1,2-diisoheptadecanoylglycerol (15-methyl-hexadecanoyl, iso-C17) + Diphosphate | cytosol | 2.7.7.41 | CCO65_RS03135 or WP_002806265.1 | -
PGSAI17: isoheptadecanoyl-CDPdiacylglycerolsn-glycerol-3-phosphate 3-phosphatidyltransferase | CDP-1,2-diisoheptadecanoylglycerol (15-methyl-hexadecanoyl, iso-C17) + Glycerol 3-phosphate → CMP + H+ + Phosphatidylglycerophosphate (15-methyl-hexadecanoyl, iso-C17) | cytosol | 2.7.8.5 | pgsA or CCO65_RS04315 | -
PGPPI17: isoheptadecanoyl-Phosphatidylglycerophosphate phosphohydrolase | H2O + Phosphatidylglycerophosphate (15-methyl-hexadecanoyl, iso-C17) → Phosphatidylglycerol (15-methyl-hexadecanoyl, iso-C17) + phosphate | cytosol | 3.1.3.27 | FOC43_RS08120 or CCO65_RS02790 | -
PSSAI17: isoheptadecanoyl-CDPdiacylglycerol-serine O-phosphatidyltransferase | CDP-1,2-diisoheptadecanoylglycerol (15-methyl-hexadecanoyl, iso-C17) + L-serine → CMP + H+ + Phosphatidylserine (15-methyl-hexadecanoyl, iso-C17) | cytosol | 2.7.8.8 | CCO65_RS08660 or pssA | -
PSDI17: isoheptadecanoyl-phosphatidylserine decarboxylase | H+ + Phosphatidylserine (15-methyl-hexadecanoyl, iso-C17) → CO2 + Phosphatidylethanolamine (15-methyl-hexadecanoyl, iso-C17) | cytosol | 4.1.1.65 | FOC43_RS02045 or FOC43_RS03415 or CCO65_RS07295 | -
G3PATI17: isoheptadecanoyl-glycerol-3-phosphate O-acyltransferase | Glycerol 3-phosphate + fa11coa, Iso-C17:0 CoA Isoheptadecanoyl-CoA → 1-isoheptadecanoyl-sn-glycerol 3-phosphate (15-methyl-hexadecanoyl, iso-C17) + CoA | cytosol | 2.3.1.15 | WP_002811587.1 or (CCO65_RS06535 and CCO65_RS06400) | -
ACOAAGPATI16: isohexadecanoyl-1-acylglycerol-3-phosphate O-acyltransferase | 1-isohexadecanoyl-sn-glycerol 3-phosphate (14-methyl-pentadecanoyl, iso-C16) + fa6coa,Iso-C16:0 CoA Isohexadecanoyl-CoA → CoA + H+ + 1,2-diisohexadecanoyl-sn-glycerol 3-phosphate (14-methyl-pentadecanoyl, iso-C16) | cytosol | 2.3.1.51 | WP_032703865.1 or CCO65_RS08495 | -
DASYNI16: isohexadecanoyl-phosphatidate cytidylyltransferase | CTP + H+ + 1,2-diisohexadecanoyl-sn-glycerol 3-phosphate (14-methyl-pentadecanoyl, iso-C16) → CDP-1,2-diisohexadecanoylglycerol (14-methyl-pentadecanoyl, iso-C16) + Diphosphate | cytosol | 2.7.7.41 | WP_002806265.1 or CCO65_RS03135 | -
PGSAI16: isohexadecanoyl-CDPdiacylglycerolsn-glycerol-3-phosphate 3-phosphatidyltransferase | CDP-1,2-diisohexadecanoylglycerol (14-methyl-pentadecanoyl, iso-C16) + Glycerol 3-phosphate → CMP + H+ + Phosphatidylglycerophosphate (14-methylpentadecanoyl, iso-C16) | cytosol | 2.7.8.5 | CCO65_RS04315 or pgsA | -
PGPPI16: isohexadecanoyl-Phosphatidylglycerophosphate phosphohydrolase | H2O + Phosphatidylglycerophosphate (14-methylpentadecanoyl, iso-C16) → Phosphatidylglycerol (14-methylpentadecanoyl, iso-C16) + phosphate | cytosol | 3.1.3.27 | FOC43_RS08120 or CCO65_RS02790 | -
PSSAI16: isohexadecanoyl-CDPdiacylglycerol-serine O-phosphatidyltransferase | CDP-1,2-diisohexadecanoylglycerol (14-methyl-pentadecanoyl, iso-C16) + L-serine → CMP + H+ + Phosphatidylserine (14-methyl-pentadecanoyl, iso-C16) | cytosol | 2.7.8.8 | CCO65_RS08660 or pssA | -
PSDI16: isohexadecanoyl-phosphatidylserine decarboxylase | H+ + Phosphatidylserine (14-methyl-pentadecanoyl, iso-C16) → CO2 + Phosphatidylethanolamine (14-methyl-pentadecanoyl, iso-C16) | cytosol | 4.1.1.65 | FOC43_RS02045 or FOC43_RS03415 or CCO65_RS07295 | -
G3PATI16: isohexadecanoyl-glycerol-3-phosphate O-acyltransferase | Glycerol 3-phosphate + H+ + fa6coa,Iso-C16:0 CoA Isohexadecanoyl-CoA → 1-isohexadecanoyl-sn-glycerol 3-phosphate (14-methyl-pentadecanoyl, iso-C16) + CoA | cytosol | 2.3.1.15 | WP_002811587.1 or (CCO65_RS06400 and CCO65_RS06535) | -
ACOAAGPATAI15: anteisopentadecanoyl-1-acylglycerol-3-phosphate O-acyltransferase | 1-anteisopentadecanoyl-sn-glycerol 3-phosphate (12-methyl-tetradecanoyl, anteiso-C15) + fa4coa,Anteiso-C15:0 CoA Anteisopentadecanoyl-CoA → CoA + H+ + 1,2-dianteisopentadecanoyl-sn-glycerol 3-phosphate (12-methyl-tetradecanoyl, anteiso-C15) | cytosol | 2.3.1.51 | WP_032703865.1 or CCO65_RS08495 | -
DASYNAI15: anteisopentadecanoyl-phosphatidate cytidylyltransferase | CTP + H+ + 1,2-dianteisopentadecanoyl-sn-glycerol 3-phosphate (12-methyl-tetradecanoyl, anteiso-C15) → CDP-1,2-dianteisopentadecanoylglycerol (12-methyl-tetradecanoyl, anteiso-C15) + Diphosphate | cytosol | 2.7.7.41 | WP_002806265.1 or CCO65_RS03135 | -
PGSAAI15: anteisopentadecanoyl-CDPdiacylglycerolsn-glycerol-3-phosphate 3-phosphatidyltransferase | CDP-1,2-dianteisopentadecanoylglycerol (12-methyl-tetradecanoyl, anteiso-C15) + Glycerol 3-phosphate → CMP + H+ + Phosphatidylglycerophosphate (12-methyl-tetradecanoyl, anteiso-C15) | cytosol | 2.7.8.5 | CCO65_RS04315 or pgsA | -
PGPPAI15: anteisopentadecanoyl-Phosphatidylglycerophosphate phosphohydrolase | H2O + Phosphatidylglycerophosphate (12-methyl-tetradecanoyl, anteiso-C15) → Phosphatidylglycerol (12-methyl-tetradecanoyl, anteiso-C15) + phosphate | cytosol | 3.1.3.27 | FOC43_RS08120 or CCO65_RS02790 | -
PSSAAI15: anteisopentadecanoyl-CDPdiacylglycerol-serine O-phosphatidyltransferase | CDP-1,2-dianteisopentadecanoylglycerol (12-methyl-tetradecanoyl, anteiso-C15) + L-serine → CMP + H+ + Phosphatidylserine (12-methyl-tetradecanoyl, anteiso-C15) | cytosol | 2.7.8.8 | CCO65_RS08660 or pssA | -
PSDAI15: anteisopentadecanoyl-phosphatidylserine decarboxylase | H+ + Phosphatidylserine (12-methyl-tetradecanoyl, anteiso-C15) → CO2 + Phosphatidylethanolamine (12-methyl-tetradecanoyl, anteiso-C15) | cytosol | 4.1.1.65 | CCO65_RS07295 or FOC43_RS03415 or FOC43_RS02045 | -
G3PATAI15: anteisopentadecanoyl-glycerol-3-phosphate O-acyltransferase | fa4coa,Anteiso-C15:0 CoA Anteisopentadecanoyl-CoA + Glycerol 3-phosphate + H+ → 1-anteisopentadecanoyl-sn-glycerol 3-phosphate (12-methyl-tetradecanoyl, anteiso-C15) + CoA | cytosol | 2.3.1.15 | WP_002811587.1 or (CCO65_RS06535 and CCO65_RS06400) | -
ACOAAGPATAI17: anteisoheptadecanoyl-1-acylglycerol-3-phosphate O-acyltransferase | 1-anteisoheptadecanoyl-sn-glycerol 3-phosphate (14-methyl-hexadecanoyl, anteiso-C17) + fa12coa,Anteiso-C17:0 CoA Anteisoheptadecanoyl-CoA → CoA + 1,2-dianteisoheptadecanoyl-sn-glycerol 3-phosphate (14-methyl-hexadecanoyl, anteiso-C17) | cytosol | 2.3.1.51 | WP_032703865.1 or CCO65_RS08495 | -
DASYNAI17: anteisoheptadecanoyl-phosphatidate cytidylyltransferase | CTP + H+ + 1,2-dianteisoheptadecanoyl-sn-glycerol 3-phosphate (14-methyl-hexadecanoyl, anteiso-C17) → CDP-1,2-dianteisoheptadecanoylglycerol (14-methyl-hexadecanoyl, anteiso-C17) + Diphosphate | cytosol | 2.7.7.41 | CCO65_RS03135 or WP_002806265.1 | -
PGSAAI17: anteisoheptadecanoyl-CDPdiacylglycerolsn-glycerol-3-phosphate 3-phosphatidyltransferase | CDP-1,2-dianteisoheptadecanoylglycerol (14-methyl-hexadecanoyl, anteiso-C17) + Glycerol 3-phosphate → CMP + H+ + Phosphatidylglycerophosphate (14-methyl-hexadecanoyl, anteiso-C17) | cytosol | 2.7.8.5 | CCO65_RS04315 or pgsA | -
PGPPAI17: anteisoheptadecanoyl-Phosphatidylglycerophosphate phosphohydrolase | H2O + Phosphatidylglycerophosphate (14-methyl-hexadecanoyl, anteiso-C17) → Phosphatidylglycerol (14-methyl-hexadecanoyl, anteiso-C17) + phosphate | cytosol | 3.1.3.27 | FOC43_RS08120 or CCO65_RS02790 | -
PSSAAI17: anteisoheptadecanoyl-CDPdiacylglycerol-serine O-phosphatidyltransferase | CDP-1,2-dianteisoheptadecanoylglycerol (14-methyl-hexadecanoyl, anteiso-C17) + L-serine → CMP + H+ + Phosphatidylserine (14-methyl-hexadecanoyl, anteiso-C17) | cytosol | 2.7.8.8 | CCO65_RS08660 or pssA | -
PSDAI17: anteisoheptadecanoyl-phosphatidylserine decarboxylase | H+ + Phosphatidylserine (14-methyl-hexadecanoyl, anteiso-C17) → CO2 + Phosphatidylethanolamine (14-methyl-hexadecanoyl, anteiso-C17) | cytosol | 4.1.1.65 | FOC43_RS02045 or FOC43_RS03415 or CCO65_RS07295 | -
G3PATAI17: anteisoheptadecanoyl-glycerol-3-phosphate O-acyltransferase | fa12coa,Anteiso-C17:0 CoA Anteisoheptadecanoyl-CoA + Glycerol 3-phosphate → 1-anteisoheptadecanoyl-sn-glycerol 3-phosphate (14-methyl-hexadecanoyl, anteiso-C17) + CoA | cytosol | 2.3.1.15 | WP_002811587.1 or (CCO65_RS06400 and CCO65_RS06535) | -
ALAAH: N-Acyl-L-amino-acid amidohydrolase | N-Acyl-L-amino acid + H2O ⇌ R total + H+ + L-2-Amino acid | cytosol | - | WP_002821081.1 | -
CHCOAL: 6-carboxyhexanoate-CoA ligase | ATP + CoA + Pimelate → AMP + Pimeloyl-CoA + Diphosphate | cytosol | 6.2.1.14 | - | -
CHOLDH: Choline dehydrogenase (NADP) | Choline + NADP+ ⇌ betaine aldehyde + H+ + NADPH | cytosol | - | WP_002811475.1 or CCO65_RS02050 | -
DAGK120: diacylglycerol kinase (n-C12:0) | 1,2-Diacyl-sn-glycerol (didodecanoyl, n-C12:0) + ATP → ADP + H+ + 1,2-didodecanoyl-sn-glycerol 3-phosphate | cytosol | 2.7.1.107 | CCO65_RS04680 or FOC43_RS06245 | -
DASYN120: CDP-diacylglycerol synthetase (n-C12:0) | CTP + H+ + 1,2-didodecanoyl-sn-glycerol 3-phosphate → CDP-1,2-didodecanoylglycerol + Diphosphate | cytosol | 2.7.7.41 | CCO65_RS03135 or WP_002806265.1 | -
PGSA120: Phosphatidylglycerol synthase (n-C12:0) | CDP-1,2-didodecanoylglycerol + Glycerol 3-phosphate → CMP + H+ + Phosphatidylglycerophosphate (didodecanoyl, n-C12:0) | cytosol | 2.7.8.5 | CCO65_RS04315 or pgsA | -
PGPP120: phosphatidylglycerol phosphate phosphatase (n-C14:0) | H2O + Phosphatidylglycerophosphate (didodecanoyl, n-C12:0) → Phosphatidylglycerol (didodecanoyl, n-C12:0) + phosphate | cytosol | 3.1.3.27 | FOC43_RS08120 or CCO65_RS02790 | -
PSSA120: Phosphatidylserine syntase (n-C12:0) | CDP-1,2-didodecanoylglycerol + L-serine → CMP + H+ + phosphatidylserine (didodecanoyl, n-C12:0) | cytosol | 2.7.8.8 | CCO65_RS08660 or pssA | -
PSD120: Phosphatidylserine decarboxylase (n-C12:0) | H+ + phosphatidylserine (didodecanoyl, n-C12:0) → CO2 + phosphatidylethanolamine (didodecanoyl, n-C12:0) | cytosol | 4.1.1.65 | CCO65_RS07295 or FOC43_RS03415 or FOC43_RS02045 | -
DAGK140: diacylglycerol kinase (n-C14:0) | 1,2-Diacyl-sn-glycerol (ditetradecanoyl, n-C14:0) + ATP → ADP + H+ + 1,2-ditetradecanoyl-sn-glycerol 3-phosphate | cytosol | 2.7.1.107 | CCO65_RS04680 or FOC43_RS06245 | -
DAGK141: diacylglycerol kinase (n-C14:1) | 1,2-Diacyl-sn-glycerol (ditetradec-7-enoyl, n-C14:1) + ATP → ADP + H+ + 1,2-ditetradec-7-enoyl-sn-glycerol 3-phosphate | cytosol | 2.7.1.107 | FOC43_RS06245 or CCO65_RS04680 | -
DASYN141: CDP-diacylglycerol synthetase (n-C14:1) | CTP + H+ + 1,2-ditetradec-7-enoyl-sn-glycerol 3-phosphate → CDP-1,2-ditetradec-7-enoylglycerol + Diphosphate | cytosol | 2.7.7.41 | WP_002806265.1 or CCO65_RS03135 | -
PGSA141: Phosphatidylglycerol synthase (n-C14:1) | CDP-1,2-ditetradec-7-enoylglycerol + Glycerol 3-phosphate → CMP + H+ + Phosphatidylglycerophosphate (ditetradec-7-enoyl, n-C14:1) | cytosol | 2.7.8.5 | pgsA or CCO65_RS04315 | -
PGPP141: phosphatidylglycerol phosphate phosphatase (n-C14:1) | H2O + Phosphatidylglycerophosphate (ditetradec-7-enoyl, n-C14:1) → Phosphatidylglycerol (ditetradec-7-enoyl, n-C14:1) + phosphate | cytosol | 3.1.3.27 | CCO65_RS02790 or FOC43_RS08120 | -
PSSA141: Phosphatidylserine syntase (n-C14:1) | CDP-1,2-ditetradec-7-enoylglycerol + L-serine → CMP + H+ + phosphatidylserine (ditetradec-7-enoyl, n-C14:1) | cytosol | 2.7.8.8 | pssA or CCO65_RS08660 | -
PSD141: Phosphatidylserine decarboxylase (n-C14:1) | H+ + phosphatidylserine (ditetradec-7-enoyl, n-C14:1) → CO2 + phosphatidylethanolamine (ditetradec-7-enoyl, n-C14:1) | cytosol | 4.1.1.65 | FOC43_RS02045 or FOC43_RS03415 or CCO65_RS07295 | -
DAGK160: diacylglycerol kinase (n-C16:0) | 1,2-Diacyl-sn-glycerol (dihexadecanoyl, n-C16:0) + ATP → ADP + H+ + 1,2-dihexadecanoyl-sn-glycerol 3-phosphate | cytosol | 2.7.1.107 | CCO65_RS04680 or FOC43_RS06245 | -
DAGK161: diacylglycerol kinase (n-C16:1) | 1,2-Diacyl-sn-glycerol (dihexadec-9-enoyl, n-C16:1) + ATP → ADP + H+ + 1,2-dihexadec-9-enoyl-sn-glycerol 3-phosphate | cytosol | 2.7.1.107 | CCO65_RS04680 or FOC43_RS06245 | -
DASYN161: CDP-diacylglycerol synthetase (n-C16:1) | CTP + H+ + 1,2-dihexadec-9-enoyl-sn-glycerol 3-phosphate → CDP-1,2-dihexadec-9-enoylglycerol + Diphosphate | cytosol | 2.7.7.41 | CCO65_RS03135 or WP_002806265.1 | -
PGSA161: Phosphatidylglycerol synthase (n-C16:1) | CDP-1,2-dihexadec-9-enoylglycerol + Glycerol 3-phosphate → CMP + H+ + Phosphatidylglycerophosphate (dihexadec-9-enoyl, n-C16:1) | cytosol | 2.7.8.5 | CCO65_RS04315 or pgsA | -
PGPP161: phosphatidylglycerol phosphate phosphatase (n-C16:1) | H2O + Phosphatidylglycerophosphate (dihexadec-9-enoyl, n-C16:1) → Phosphatidylglycerol (dihexadec-9-enoyl, n-C16:1) + phosphate | cytosol | 3.1.3.27 | FOC43_RS08120 or CCO65_RS02790 | -
PSSA161: Phosphatidylserine syntase (n-C16:1) | CDP-1,2-dihexadec-9-enoylglycerol + L-serine → CMP + H+ + phosphatidylserine (dihexadec-9-enoyl, n-C16:1) | cytosol | 2.7.8.8 | pssA or CCO65_RS08660 | -
PSD161: Phosphatidylserine decarboxylase (n-C16:1) | H+ + phosphatidylserine (dihexadec-9-enoyl, n-C16:1) → CO2 + phosphatidylethanolamine (dihexadec-9enoyl, n-C16:1) | cytosol | 4.1.1.65 | FOC43_RS02045 or FOC43_RS03415 or CCO65_RS07295 | -
DAGK180: diacylglycerol kinase (n-C18:0) | 1,2-Diacyl-sn-glycerol (dioctadecanoyl, n-C18:0) + ATP → ADP + H+ + 1,2-dioctadecanoyl-sn-glycerol 3-phosphate | cytosol | 2.7.1.107 | FOC43_RS06245 or CCO65_RS04680 | -
DAGK181: diacylglycerol kinase (n-C18:1) | 1,2-Diacyl-sn-glycerol (dioctadec-11-enoyl, n-C18:1) + ATP → ADP + H+ + 1,2-dioctadec-11-enoyl-sn-glycerol 3-phosphate | cytosol | 2.7.1.107 | CCO65_RS04680 or FOC43_RS06245 | -
DASYN181: CDP-diacylglycerol synthetase (n-C18:1) | CTP + H+ + 1,2-dioctadec-11-enoyl-sn-glycerol 3-phosphate → CDP-1,2-dioctadec-11-enoylglycerol + Diphosphate | cytosol | 2.7.7.41 | CCO65_RS03135 or WP_002806265.1 | -
PGSA181: Phosphatidylglycerol synthase (n-C18:1) | CDP-1,2-dioctadec-11-enoylglycerol + Glycerol 3-phosphate → CMP + H+ + Phosphatidylglycerophosphate (dioctadec-11-enoyl, n-C18:1) | cytosol | 2.7.8.5 | pgsA or CCO65_RS04315 | -
PGPP181: phosphatidylglycerol phosphate phosphatase (n-C18:1) | H2O + Phosphatidylglycerophosphate (dioctadec-11-enoyl, n-C18:1) → Phosphatidylglycerol (dioctadec-11-enoyl, n-C18:1) + phosphate | cytosol | 3.1.3.27 | FOC43_RS08120 or CCO65_RS02790 | -
PSSA181: Phosphatidylserine syntase (n-C18:1) | CDP-1,2-dioctadec-11-enoylglycerol + L-serine → CMP + H+ + phosphatidylserine (dioctadec-11-enoyl, n-C18:1) | cytosol | 2.7.8.8 | pssA or CCO65_RS08660 | -
PSD181: Phosphatidylserine decarboxylase (n-C18:1) | H+ + phosphatidylserine (dioctadec-11-enoyl, n-C18:1) → CO2 + phosphatidylethanolamine (dioctadec-11-enoyl, n-C18:1) | cytosol | 4.1.1.65 | FOC43_RS03415 or CCO65_RS07295 or FOC43_RS02045 | -
EPCTX: Ethanolamine-Phosphate Cytidylyltransferase | (2-Aminoethyl)phosphonate + CTP + H+ → CMP-2-aminoethylphosphonate + Diphosphate | cytosol | 2.7.7.14 | CCO65_RS04590 | -
G3PAT120: glycerol-3-phosphate acyltransferase (C12:0) | Dodecanoyl-ACP (n-C12:0ACP) + Glycerol 3-phosphate → 1-acyl-sn-glycerol 3-phosphate(2-) + acyl carrier protein | cytosol | 2.3.1.15 | WP_002811587.1 or (CCO65_RS06535 and CCO65_RS06400) | -
AGPAT120: 1-tetradecanoyl-sn-glycerol 3-phosphate O-acyltransferase (n-C12:0) | 1-acyl-sn-glycerol 3-phosphate(2-) + Dodecanoyl-ACP (n-C12:0ACP) → acyl carrier protein + 1,2-didodecanoyl-sn-glycerol 3-phosphate | cytosol | 2.3.1.51 | CCO65_RS08495 or WP_032703865.1 | -
G3PAT140: glycerol-3-phosphate acyltransferase (C14:0) | Glycerol 3-phosphate + Myristoyl-ACP (n-C14:0ACP) → 1-tetradecanoyl-sn-glycerol 3-phosphate + acyl carrier protein | cytosol | 2.3.1.15 | WP_002811587.1 or (CCO65_RS06535 and CCO65_RS06400) | -
AGPAT140: 1-tetradecanoyl-sn-glycerol 3-phosphate O-acyltransferase (n-C14:0) | 1-tetradecanoyl-sn-glycerol 3-phosphate + Myristoyl-ACP (n-C14:0ACP) → acyl carrier protein + 1,2-ditetradecanoyl-sn-glycerol 3-phosphate | cytosol | 2.3.1.51 | WP_032703865.1 or CCO65_RS08495 | -
G3PAT141: glycerol-3-phosphate acyltransferase (C14:1) | Glycerol 3-phosphate + cis-tetradec-7-enoyl-[acyl-carrier protein] (n-C14:1) → 1-tetradec-7-enoyl-sn-glycerol 3-phosphate + acyl carrier protein | cytosol | 2.3.1.15 | WP_002811587.1 or (CCO65_RS06535 and CCO65_RS06400) | -
AGPAT141: 1-tetradec-7-enoyl-sn-glycerol 3-phosphate O-acyltransferase (n-C14:1) | 1-tetradec-7-enoyl-sn-glycerol 3-phosphate + cis-tetradec-7-enoyl-[acyl-carrier protein] (n-C14:1) → acyl carrier protein + 1,2-ditetradec-7-enoyl-sn-glycerol 3-phosphate | cytosol | 2.3.1.51 | CCO65_RS08495 or WP_032703865.1 | -
G3PAT160: glycerol-3-phosphate acyltransferase (C16:0) | Glycerol 3-phosphate + Palmitoyl-ACP (n-C16:0ACP) → 1-hexadecanoyl-sn-glycerol 3-phosphate + acyl carrier protein | cytosol | 2.3.1.15 | WP_002811587.1 or (CCO65_RS06400 and CCO65_RS06535) | -
AGPAT160: 1-hexadecanoyl-sn-glycerol 3-phosphate O-acyltransferase (n-C16:0) | 1-hexadecanoyl-sn-glycerol 3-phosphate + Palmitoyl-ACP (n-C16:0ACP) → acyl carrier protein + 1,2-dihexadecanoyl-sn-glycerol 3-phosphate | cytosol | 2.3.1.51 | CCO65_RS08495 or WP_032703865.1 | -
G3PAT161: glycerol-3-phosphate acyltransferase (C16:1) | Glycerol 3-phosphate + cis-hexadec-9-enoyl-[acyl-carrier protein] (n-C16:1) → 1-hexadec-9-enoyl-sn-glycerol 3-phosphate + acyl carrier protein | cytosol | 2.3.1.15 | WP_002811587.1 or (CCO65_RS06400 and CCO65_RS06535) | -
AGPAT161: 1-hexadec-7-enoyl-sn-glycerol 3-phosphate O-acyltransferase (n-C16:1) | 1-hexadec-9-enoyl-sn-glycerol 3-phosphate + cis-hexadec-9-enoyl-[acyl-carrier protein] (n-C16:1) → acyl carrier protein + 1,2-dihexadec-9-enoyl-sn-glycerol 3-phosphate | cytosol | 2.3.1.51 | WP_032703865.1 or CCO65_RS08495 | -
G3PAT180: glycerol-3-phosphate acyltransferase (C18:0) | Glycerol 3-phosphate + Octadecanoyl-ACP (n-C18:0ACP) → 1-octadecanoyl-sn-glycerol 3-phosphate + acyl carrier protein | cytosol | 2.3.1.15 | WP_002811587.1 or (CCO65_RS06535 and CCO65_RS06400) | -
AGPAT180: 1-octadecanoyl-sn-glycerol 3-phosphate O-acyltransferase (n-C18:0) | 1-octadecanoyl-sn-glycerol 3-phosphate + Octadecanoyl-ACP (n-C18:0ACP) → acyl carrier protein + 1,2-dioctadecanoyl-sn-glycerol 3-phosphate | cytosol | 2.3.1.51 | CCO65_RS08495 or WP_032703865.1 | -
G3PAT181: glycerol-3-phosphate acyltransferase (C18:1) | Glycerol 3-phosphate + cis-octadec-11-enoyl-[acyl-carrier protein] (n-C18:1) → 1-octadec-11-enoyl-sn-glycerol 3-phosphate + acyl carrier protein | cytosol | 2.3.1.15 | WP_002811587.1 or (CCO65_RS06535 and CCO65_RS06400) | -
AGPAT181: 1-octadec-7-enoyl-sn-glycerol 3-phosphate O-acyltransferase (n-C18:1) | 1-octadec-11-enoyl-sn-glycerol 3-phosphate + cis-octadec-11-enoyl-[acyl-carrier protein] (n-C18:1) → acyl carrier protein + 1,2-dioctadec-11-enoyl-sn-glycerol 3-phosphate | cytosol | 2.3.1.51 | CCO65_RS08495 or WP_032703865.1 | -
G3PD1: Glycerol-3-Phosphate Dehydrogenase (NAD) | Glycerol 3-phosphate + NAD+ ⇌ Dihydroxyacetone phosphate + H+ + NADH | cytosol | 1.1.1.94 | CCO65_RS04380 or CCO65_RS04380 | -
GPOAT: Acyl-CoA:glycerone-phosphate O-acyltransferase | Acyl coenzyme A + Dihydroxyacetone phosphate ⇌ 1-acylglycerone 3-phosphate(2-) + CoA + H+ | cytosol | - | CCO65_RS05180 or WP_002779370.1 | -
G3PD2: glycerol-3-phosphate dehydrogenase (NADP) | Glycerol 3-phosphate + NADP+ → Dihydroxyacetone phosphate + H+ + NADPH | cytosol | 1.1.1.94 | CCO65_RS04380 or CCO65_RS04380 | -
G3PD5: glycerol-3-phosphate dehydrogenase (ubiquinone-8) | Glycerol 3-phosphate + Ubiquinone-8 → Dihydroxyacetone phosphate + Ubiquinol-8 | cytosol | 1.1.99.5 | WP_002807362.1 | -
G3PD8i: glycerol 3 phosphate dehydrogenase FAD irreversible | FAD + Glycerol 3-phosphate → Dihydroxyacetone phosphate + FADH2 | cytosol | - | WP_002807362.1 | -
HMR_0634: Phosphatidylcholine:Sterol O-Acyltransferase | cholesterol + Phosphatidylcholine → lysophosphatidylcholine + cholesterol ester | cytosol | 2.3.1.43 | WP_002783227.1 or CCO65_RS06660 | -
LPCHOL23AM: Lysolecithin 2,3-acylmutase | 2-Acyl-Sn-Glycero-3-Phosphocholine ⇌ lysophosphatidylcholine | cytosol | - | glmM or CCO65_RS04575 or CCO65_RS05700 | -
IAHDGK: anteisoheptadecanoyl-Diacylglycerol kinase | 1,2-Dianteisoheptadecanoyl-sn-glycerol + ATP → ADP + H+ + 1,2-dianteisoheptadecanoyl-sn-glycerol 3-phosphate (14-methyl-hexadecanoyl, anteiso-C17) | cytosol | 2.7.1.107 | CCO65_RS04680 or FOC43_RS06245 | -
IAPDGK: anteisopentadecanoyl-Diacylglycerol kinase | 1,2-Dianteisopentadecanoyl-sn-glycerol + ATP → ADP + H+ + 1,2-dianteisopentadecanoyl-sn-glycerol 3-phosphate (12-methyl-tetradecanoyl, anteiso-C15) | cytosol | 2.7.1.107 | FOC43_RS06245 or CCO65_RS04680 | -
IHDGK: isoheptadecanoyl-Diacylglycerol kinase | 1,2-Diisoheptadecanoyl-sn-glycerol + ATP → ADP + H+ + 1,2-diisoheptadecanoyl-sn-glycerol 3-phosphate (15-methyl-hexadecanoyl, iso-C17) | cytosol | 2.7.1.107 | CCO65_RS04680 or FOC43_RS06245 | -
IHXDGK: isohexadecanoyl-Diacylglycerol kinase | 1,2-Diisohexadecanoyl-sn-glycerol + ATP → ADP + H+ + 1,2-diisohexadecanoyl-sn-glycerol 3-phosphate (14-methyl-pentadecanoyl, iso-C16) | cytosol | 2.7.1.107 | FOC43_RS06245 or CCO65_RS04680 | -
IPDGK: isopentadecanoyl-Diacylglycerol kinase | 1,2-Diisopentadecanoyl-sn-glycerol + ATP → ADP + H+ + 1,2-diisopentadecanoyl-sn-glycerol 3-phosphate (13-methyl-tetradecanoyl, iso-C15) | cytosol | 2.7.1.107 | CCO65_RS04680 or FOC43_RS06245 | -
ITDGK: isotetradecanoyl-Diacylglycerol kinase | 1,2-Diisotetradecanoyl-sn-glycerol + ATP → ADP + H+ + 1,2-diisotetradecanoyl-sn-glycerol 3-phosphate (12-methyl-tridecanoyl, iso-C14) | cytosol | 2.7.1.107 | CCO65_RS04680 or FOC43_RS06245 | -
MEAPCT: CTP:N-methylethanolamine-phosphate cytidylyltransferase | N-methylethanolaminium phosphate(1-) + CTP + H+ ⇌ CDP-N-methylethanolamine + Diphosphate | cytosol | - | CCO65_RS02805 | -
PETHCT: Phosphoethanolamine Cytidyltransferase | CTP + O-phosphonatoethanaminium(1-) + H+ → CDP-ethanolamine(1-) + Diphosphate | cytosol | 2.7.7.14 | CCO65_RS04590 | -
AGLPET: Alkyl Acylglycerol Phosphoethanolamine Transferase | 1-alkyl 2-acylglycerol + CDP-ethanolamine(1-) + H+ → 1-alkyl 2-acylglycerol 3-phosphoethanolamine + CMP + H2O | cytosol | - | CCO65_RS03590 or mraY or WP_002807559.1 or CCO65_RS02210 | -